One subsystem of 100_or_mb1_mdr_rdr_dp_mb2_lib_bz_fix (JorgeAEP/JorgeEspejel_MasterThesis), a genome-scale metabolic model of an organism or community that the file does not name: 9 reactions and 3 genes.
The model file names no subsystems; reactions are grouped by the subsystem or pathway that their identifiers have in BiGG, VMH, KEGG or MetaCyc, so a group may be only a fragment of its pathway.

1. CHOLINE-SULFATASE-RXN, EC 3.1.6.6
   Choline sulfate + H2O => Choline + H+ + Sulfate  (cytosol)
   Rhea 20820, 20821; KEGG R01028; MetaNetX MNXR96704

2. Creatinase
   Creatine cytosol + H2O => Sarcosine + Urea  (cytosol)

3. Dimethylglycine dehydrogenase
   N,N-Dimethylglycine + H2O + Nicotinamide adenine dinucleotide <=> Formaldehyde + H+ + Nicotinamide adenine dinucleotide - reduced + Sarcosine  (cytosol)
   Genes: DNMBOK_02180

4. Sarcosine oxidase  tetrahydrofolate dependent
   O2 + Sarcosine + 5,6,7,8-Tetrahydrofolate => Glycine + Hydrogen peroxide + 5,10-Methylenetetrahydrofolate  (cytosol)

5. Carnitine 3 dehydrogenase
   L-Carnitine + Nicotinamide adenine dinucleotide => 3 dehydrocarnitine + H+ + Nicotinamide adenine dinucleotide - reduced  (cytosol)

6. 3 oxoacid CoA transferase  Succinyl CoA dehydrocarnitine
   3 dehydrocarnitine + Succinyl-CoA => 3 dehydrocarnitine coenzyme A + Succinate  (cytosol)
   Genes: DNMBOK_00420 and DNMBOK_00421

7. Glycine betaine CoA C acetyltransferase
   Coenzyme A + 3 dehydrocarnitine coenzyme A <=> Acetyl-CoA + Glycine betaine coenzyme A  (cytosol)

8. Glycine betaine CoA thioesterase
   Glycine betaine coenzyme A + H2O => Coenzyme A + Glycine betaine + H+  (cytosol)

9. Glycine betaine demethylase
   Glycine betaine + H2O + O2 => N,N-Dimethylglycine + Formaldehyde + Hydrogen peroxide  (cytosol)

Genes: DNMBOK_02180, DNMBOK_00420, DNMBOK_00421

Subsystem: Alternate Carbon and Nitrogen source, Amines and Polyamines Metabolism